One subsystem of blankName (saracardoso/Metabolic_Models), a genome-scale metabolic model of Homo sapiens: 4034 reactions and 586 genes (part 8 of 21).

1146. MAR05824
   isoleucine [extracellular] + Na+ [extracellular] + valine [cytosol] => isoleucine [cytosol] + Na+ [cytosol] + valine [extracellular]
   Genes: SLC7A6
   Evidence: PMID 14770309, 14770310 Closed in the default model.

1147. MAR05736
   isoleucine [cytosol] + leucine [extracellular] + Na+ [extracellular] => isoleucine [extracellular] + leucine [cytosol] + Na+ [cytosol]
   Genes: SLC7A6
   Evidence: PMID 14770309, 14770310 Closed in the default model.

1148. MAR05825
   isoleucine [extracellular] + Na+ [extracellular] + threonine [cytosol] => isoleucine [cytosol] + Na+ [cytosol] + threonine [extracellular]
   Genes: SLC7A6
   Evidence: PMID 14770309, 14770310 Closed in the default model.

1149. MAR05751
   isoleucine [cytosol] + Na+ [extracellular] + proline [extracellular] => isoleucine [extracellular] + Na+ [cytosol] + proline [cytosol]
   Genes: SLC7A6
   Evidence: PMID 14770309, 14770310 Closed in the default model.

1150. MAR05826
   homoserine [cytosol] + isoleucine [extracellular] + Na+ [extracellular] => homoserine [extracellular] + isoleucine [cytosol] + Na+ [cytosol]
   Genes: SLC7A6
   Evidence: PMID 14770309, 14770310 Closed in the default model.

1151. MAR06379
   homoserine [extracellular] + Na+ [extracellular] => homoserine [cytosol] + Na+ [cytosol]
   Genes: SLC7A2 or SLC7A1 or SLC7A3
   Evidence: PMID 12845534, 10823827, 11452978, 15632147 Closed in the default model.

1152. MAR05921
   homoserine [cytosol] + lysine [extracellular] => homoserine [extracellular] + lysine [cytosol]
   Genes: SLC7A9 and SLC7A6 and SLC3A1
   Evidence: PMID 14770309, 14770310 Closed in the default model.

1153. MAR06383
   H+ [cytosol] + homoserine [extracellular] + Na+ [extracellular] => H+ [extracellular] + homoserine [cytosol] + Na+ [cytosol]
   Genes: SLC7A2 or SLC7A1 or SLC7A3
   Evidence: PMID 12845534 Closed in the default model.

1154. MAR05953
   homoserine [cytosol] + ornithine [extracellular] => homoserine [extracellular] + ornithine [cytosol]
   Genes: SLC7A9 and SLC7A6 and SLC3A1
   Evidence: PMID 14770309, 14770310 Closed in the default model.

1155. MAR05844
   Na+ [extracellular] + ornithine [cytosol] + serine [extracellular] => Na+ [cytosol] + ornithine [extracellular] + serine [cytosol]
   Genes: SLC7A6
   Evidence: PMID 14770309, 14770310 Closed in the default model.

1156. MAR05094
   ornithine [extracellular] => ornithine [cytosol]
   Genes: SLC7A2 or SLC38A4 or SLC7A1 or SLC7A3
   Evidence: PMID 14770310, 11004451, 15465786, 16082501, 17466261, 7718542, 10049700, 10072483, 10391915, 10574970, 11311135, 11389679, 11557028, 11564694, 11742812, 11827462, 12117417, 12824232, 14574404, 7690540, 9751058, 9759917, 12883891, 16288981, 1904693, 4424190, 6432599, 9868191 Closed in the default model.

1157. MAR05849
   methionine [extracellular] + Na+ [extracellular] + ornithine [cytosol] => methionine [cytosol] + Na+ [cytosol] + ornithine [extracellular]
   Genes: SLC7A6
   Evidence: PMID 14770309, 14770310 Closed in the default model.

1158. MAR05519
   methionine [cytosol] + valine [extracellular] <=> methionine [extracellular] + valine [cytosol]
   Genes: SLC7A5
   Evidence: PMID 14770309, 14770310

1159. MAR05520
   methionine [cytosol] + threonine [extracellular] <=> methionine [extracellular] + threonine [cytosol]
   Genes: SLC7A5
   Evidence: PMID 14770309, 14770310

1160. MAR05650
   methionine [extracellular] + Na+ [extracellular] + serine [cytosol] => methionine [cytosol] + Na+ [cytosol] + serine [extracellular]
   Genes: SLC7A6 or SLC7A5
   Evidence: PMID 14770309, 14770310

1161. MAR05635
   methionine [cytosol] + Na+ [extracellular] + serine [extracellular] => methionine [extracellular] + Na+ [cytosol] + serine [cytosol]
   Genes: SLC7A6 or SLC7A5
   Evidence: PMID 14770309, 14770310

1162. MAR05651
   methionine [extracellular] + Na+ [extracellular] + tryptophan [cytosol] => methionine [cytosol] + Na+ [cytosol] + tryptophan [extracellular]
   Genes: SLC7A6 or SLC7A5
   Evidence: PMID 14770309, 14770310

1163. MAR05666
   methionine [cytosol] + Na+ [extracellular] + tryptophan [extracellular] => methionine [extracellular] + Na+ [cytosol] + tryptophan [cytosol]
   Genes: SLC7A6 or SLC7A5
   Evidence: PMID 14770309, 14770310

1164. MAR05652
   methionine [extracellular] + Na+ [extracellular] + phenylalanine [cytosol] => methionine [cytosol] + Na+ [cytosol] + phenylalanine [extracellular]
   Genes: SLC7A6 or SLC7A5
   Evidence: PMID 14770309, 14770310

1165. MAR05681
   methionine [cytosol] + Na+ [extracellular] + phenylalanine [extracellular] => methionine [extracellular] + Na+ [cytosol] + phenylalanine [cytosol]
   Genes: SLC7A6
   Evidence: PMID 14770309, 14770310 Closed in the default model.

1166. MAR05653
   methionine [extracellular] + Na+ [extracellular] + tyrosine [cytosol] => methionine [cytosol] + Na+ [cytosol] + tyrosine [extracellular]
   Genes: SLC7A6 or SLC7A5
   Evidence: PMID 14770309, 14770310

1167. MAR05696
   methionine [cytosol] + Na+ [extracellular] + tyrosine [extracellular] => methionine [extracellular] + Na+ [cytosol] + tyrosine [cytosol]
   Genes: SLC7A6
   Evidence: PMID 14770309, 14770310 Closed in the default model.

1168. MAR05655
   leucine [cytosol] + methionine [extracellular] + Na+ [extracellular] => leucine [extracellular] + methionine [cytosol] + Na+ [cytosol]
   Genes: SLC7A6 or SLC7A5
   Evidence: PMID 14770309, 14770310

1169. MAR05725
   leucine [extracellular] + Na+ [extracellular] + serine [cytosol] => leucine [cytosol] + Na+ [cytosol] + serine [extracellular]
   Genes: SLC7A6
   Evidence: PMID 14770309, 14770310 Closed in the default model.

1170. MAR05640
   leucine [cytosol] + Na+ [extracellular] + serine [extracellular] => leucine [extracellular] + Na+ [cytosol] + serine [cytosol]
   Genes: SLC7A6 or SLC7A5
   Evidence: PMID 14770309, 14770310

1171. MAR05726
   leucine [extracellular] + methionine [cytosol] + Na+ [extracellular] => leucine [cytosol] + methionine [extracellular] + Na+ [cytosol]
   Genes: SLC7A6
   Evidence: PMID 14770309, 14770310 Closed in the default model.

1172. MAR05670
   leucine [cytosol] + Na+ [extracellular] + tryptophan [extracellular] => leucine [extracellular] + Na+ [cytosol] + tryptophan [cytosol]
   Genes: SLC7A6 or SLC7A5
   Evidence: PMID 14770309, 14770310

1173. MAR05727
   leucine [extracellular] + Na+ [extracellular] + tryptophan [cytosol] => leucine [cytosol] + Na+ [cytosol] + tryptophan [extracellular]
   Genes: SLC7A6
   Evidence: PMID 14770309, 14770310 Closed in the default model.

1174. MAR05685
   leucine [cytosol] + Na+ [extracellular] + phenylalanine [extracellular] => leucine [extracellular] + Na+ [cytosol] + phenylalanine [cytosol]
   Genes: SLC7A6
   Evidence: PMID 14770309, 14770310 Closed in the default model.

1175. MAR05728
   leucine [extracellular] + Na+ [extracellular] + phenylalanine [cytosol] => leucine [cytosol] + Na+ [cytosol] + phenylalanine [extracellular]
   Genes: SLC7A6
   Evidence: PMID 14770309, 14770310 Closed in the default model.

1176. MAR05700
   leucine [cytosol] + Na+ [extracellular] + tyrosine [extracellular] => leucine [extracellular] + Na+ [cytosol] + tyrosine [cytosol]
   Genes: SLC7A6
   Evidence: PMID 14770309, 14770310 Closed in the default model.

1177. MAR05729
   leucine [extracellular] + Na+ [extracellular] + tyrosine [cytosol] => leucine [cytosol] + Na+ [cytosol] + tyrosine [extracellular]
   Genes: SLC7A6
   Evidence: PMID 14770309, 14770310 Closed in the default model.

1178. MAR05746
   leucine [cytosol] + Na+ [extracellular] + proline [extracellular] => leucine [extracellular] + Na+ [cytosol] + proline [cytosol]
   Genes: SLC7A6
   Evidence: PMID 14770309, 14770310 Closed in the default model.

1179. MAR05731
   leucine [extracellular] + Na+ [extracellular] + proline [cytosol] => leucine [cytosol] + Na+ [cytosol] + proline [extracellular]
   Genes: SLC7A6
   Evidence: PMID 14770309, 14770310 Closed in the default model.

1180. MAR05776
   leucine [cytosol] + Na+ [extracellular] + valine [extracellular] => leucine [extracellular] + Na+ [cytosol] + valine [cytosol]
   Genes: SLC7A6
   Evidence: PMID 14770309, 14770310 Closed in the default model.

1181. MAR05733
   leucine [extracellular] + Na+ [extracellular] + valine [cytosol] => leucine [cytosol] + Na+ [cytosol] + valine [extracellular]
   Genes: SLC7A6
   Evidence: PMID 14770309, 14770310 Closed in the default model.

1182. MAR05791
   leucine [cytosol] + Na+ [extracellular] + threonine [extracellular] => leucine [extracellular] + Na+ [cytosol] + threonine [cytosol]
   Genes: SLC7A6
   Evidence: PMID 14770309, 14770310 Closed in the default model.

1183. MAR05734
   leucine [extracellular] + Na+ [extracellular] + threonine [cytosol] => leucine [cytosol] + Na+ [cytosol] + threonine [extracellular]
   Genes: SLC7A6
   Evidence: PMID 14770309, 14770310 Closed in the default model.

1184. MAR05916
   leucine [cytosol] + lysine [extracellular] => leucine [extracellular] + lysine [cytosol]
   Genes: SLC7A9 and SLC7A6 and SLC3A1
   Evidence: PMID 14770309, 14770310 Closed in the default model.

1185. MAR05874
   leucine [extracellular] + Na+ [extracellular] + ornithine [cytosol] => leucine [cytosol] + Na+ [cytosol] + ornithine [extracellular]
   Genes: SLC7A6
   Evidence: PMID 14770309, 14770310 Closed in the default model.

1186. MAR05948
   leucine [cytosol] + ornithine [extracellular] => leucine [extracellular] + ornithine [cytosol]
   Genes: SLC7A9 and SLC7A6 and SLC3A1
   Evidence: PMID 14770309, 14770310 Closed in the default model.

1187. MAR09595
   chloride [extracellular] + leucine [extracellular] + 2 Na+ [extracellular] => chloride [cytosol] + leucine [cytosol] + 2 Na+ [cytosol]
   Genes: SLC6A9 or SLC6A14 Closed in the default model.

1188. MAR05109
   leucine [cytosol] + H+ [inner mitochondria] => H+ [mitochondria] + leucine [mitochondria] Closed in the default model.

1189. Transport of L-Leucine, Mitochondrial, EC 1.1.1.28
   leucine [cytosol] => leucine [mitochondria]
   Evidence: PMID 11004451 Closed in the default model.

1190. Transport of 3, 4-Dihydroxy-L-Phenylalanine by Lat1 in Association with 4F2Hc, Across the Apical Surface of the Membranes
   L-dopa [extracellular] + leucine [cytosol] => L-dopa [cytosol] + leucine [extracellular]
   Genes: SLC7A5 and SLC3A2
   Evidence: PMID 19035290, 12634921, 11901210

1191. MAR08081
   L-dopa [cytosol] => L-dopa [extracellular]
   Genes: SLC16A10 Closed in the default model.

1192. Leucine Transport by B0At3
   chloride [extracellular] + leucine [extracellular] + Na+ [extracellular] => chloride [cytosol] + leucine [cytosol] + Na+ [cytosol]
   Genes: CLTRN and SLC6A18 Closed in the default model.

1193. Transport of L-Cystine in Exchange of L-Leucine by B0, +At Transporter
   cystine [extracellular] + leucine [cytosol] => cystine [cytosol] + leucine [extracellular]
   Genes: SLC7A9 and SLC3A1
   Evidence: PMID 10958334, 19184091, 18195088, 11546643 Closed in the default model.

1194. Transport of Methyl-Histidine by System L Transport (Lat1), EC 3.1.1.4
   leucine [cytosol] + 3-Methylhistidine [extracellular] <=> leucine [extracellular] + 3-Methylhistidine [cytosol]
   Evidence: PMID 2506342

1195. Transport of 3-O-Methyldopa
   leucine [cytosol] + 3-O-methyldopa [extracellular] <=> 3-O-methyldopa [cytosol] + leucine [extracellular]
   Evidence: PMID 2095572

1196. Transport of 3-Methoxy-Tyrosine into Mitochondrial
   3-O-methyldopa [cytosol] => 3-O-methyldopa [mitochondria] Closed in the default model.

1197. Transport of Methyl-Histidine by System N Transport, EC 3.1.1.4
   Na+ [cytosol] + 3-Methylhistidine [cytosol] => Na+ [extracellular] + 3-Methylhistidine [extracellular]
   Evidence: PMID 2506342 Closed in the default model.

1198. Transport of Methyl-Histidine by System L Transport (Lat2), EC 3.1.1.4
   phenylalanine [cytosol] + 3-Methylhistidine [extracellular] => phenylalanine [extracellular] + 3-Methylhistidine [cytosol]
   Evidence: PMID 2506342 Closed in the default model.

1199. MAR05319
   Na+ [extracellular] + phenylalanine [extracellular] => Na+ [cytosol] + phenylalanine [cytosol]
   Genes: SLC7A2 or SLC38A1 or SLC38A2 or SLC38A4 or SLC7A1 or SLC7A3 or SLC6A19 or SLC6A14 Closed in the default model.

1200. MAR05082
   phenylalanine [cytosol] => phenylalanine [extracellular]
   Genes: (SLC7A8 and SLC3A2) or SLC7A2 or SLC7A5 or SLC16A10 or SLC36A1 or SLC7A1 or SLC43A1 or SLC7A7 or SLC7A3 or SLC43A2
   Evidence: PMID 12930836, 16288981, 911815, 10049700, 10574970, 11389679, 11557028, 11564694, 12824232, 14574404 Closed in the default model.

1201. MAR05502
   phenylalanine [cytosol] + serine [extracellular] <=> phenylalanine [extracellular] + serine [cytosol]
   Genes: SLC7A5
   Evidence: PMID 14770309, 14770310

1202. MAR05523
   phenylalanine [cytosol] + tryptophan [extracellular] <=> phenylalanine [extracellular] + tryptophan [cytosol]
   Genes: SLC7A5
   Evidence: PMID 14770309, 14770310

1203. MAR05680
   Na+ [extracellular] + phenylalanine [extracellular] + serine [cytosol] => Na+ [cytosol] + phenylalanine [cytosol] + serine [extracellular]
   Genes: SLC7A6
   Evidence: PMID 14770309, 14770310 Closed in the default model.

1204. MAR05533
   phenylalanine [cytosol] + tyrosine [extracellular] => phenylalanine [extracellular] + tyrosine [cytosol]
   Genes: SLC7A5 or ABCA1
   Evidence: PMID 14770309, 14770310 Closed in the default model.

1205. MAR05682
   Na+ [extracellular] + phenylalanine [extracellular] + tryptophan [cytosol] => Na+ [cytosol] + phenylalanine [cytosol] + tryptophan [extracellular]
   Genes: SLC7A6
   Evidence: PMID 14770309, 14770310 Closed in the default model.

1206. MAR05536
   phenylalanine [cytosol] + proline [extracellular] => phenylalanine [extracellular] + proline [cytosol]
   Genes: SLC7A5 or ABCA1
   Evidence: PMID 14770309, 14770310 Closed in the default model.

1207. MAR05683
   Na+ [extracellular] + phenylalanine [extracellular] + tyrosine [cytosol] => Na+ [cytosol] + phenylalanine [cytosol] + tyrosine [extracellular]
   Genes: SLC7A6
   Evidence: PMID 14770309, 14770310 Closed in the default model.

1208. MAR05538
   phenylalanine [cytosol] + valine [extracellular] => phenylalanine [extracellular] + valine [cytosol]
   Genes: SLC7A5 or ABCA1
   Evidence: PMID 14770309, 14770310 Closed in the default model.

1209. MAR05686
   Na+ [extracellular] + phenylalanine [extracellular] + proline [cytosol] => Na+ [cytosol] + phenylalanine [cytosol] + proline [extracellular]
   Genes: SLC7A6
   Evidence: PMID 14770309, 14770310 Closed in the default model.

1210. MAR05539
   phenylalanine [cytosol] + threonine [extracellular] => phenylalanine [extracellular] + threonine [cytosol]
   Genes: SLC7A5 or ABCA1
   Evidence: PMID 14770309, 14770310 Closed in the default model.

1211. MAR05688
   Na+ [extracellular] + phenylalanine [extracellular] + valine [cytosol] => Na+ [cytosol] + phenylalanine [cytosol] + valine [extracellular]
   Genes: SLC7A6
   Evidence: PMID 14770309, 14770310 Closed in the default model.

1212. MAR05637
   Na+ [extracellular] + phenylalanine [cytosol] + serine [extracellular] => Na+ [cytosol] + phenylalanine [extracellular] + serine [cytosol]
   Genes: SLC7A6 or SLC7A5
   Evidence: PMID 14770309, 14770310

1213. MAR05689
   Na+ [extracellular] + phenylalanine [extracellular] + threonine [cytosol] => Na+ [cytosol] + phenylalanine [cytosol] + threonine [extracellular]
   Genes: SLC7A6
   Evidence: PMID 14770309, 14770310 Closed in the default model.

1214. MAR05667
   Na+ [extracellular] + phenylalanine [cytosol] + tryptophan [extracellular] => Na+ [cytosol] + phenylalanine [extracellular] + tryptophan [cytosol]
   Genes: SLC7A6 or SLC7A5
   Evidence: PMID 14770309, 14770310

1215. MAR05859
   Na+ [extracellular] + ornithine [cytosol] + phenylalanine [extracellular] => Na+ [cytosol] + ornithine [extracellular] + phenylalanine [cytosol]
   Genes: SLC7A6
   Evidence: PMID 14770309, 14770310 Closed in the default model.

1216. MAR05942
   ornithine [extracellular] + serine [cytosol] => ornithine [cytosol] + serine [extracellular]
   Genes: SLC7A9 and SLC7A6 and SLC3A1
   Evidence: PMID 14770309, 14770310 Closed in the default model.

1217. MAR05854
   Na+ [extracellular] + ornithine [cytosol] + tryptophan [extracellular] => Na+ [cytosol] + ornithine [extracellular] + tryptophan [cytosol]
   Genes: SLC7A6
   Evidence: PMID 14770309, 14770310 Closed in the default model.

1218. MAR05943
   methionine [cytosol] + ornithine [extracellular] => methionine [extracellular] + ornithine [cytosol]
   Genes: SLC7A9 and SLC7A6 and SLC3A1
   Evidence: PMID 14770309, 14770310 Closed in the default model.

1219. MAR05656
   methionine [extracellular] + Na+ [extracellular] + proline [cytosol] => methionine [cytosol] + Na+ [cytosol] + proline [extracellular]
   Genes: SLC7A6 or SLC7A5
   Evidence: PMID 14770309, 14770310

1220. MAR05741
   methionine [cytosol] + Na+ [extracellular] + proline [extracellular] => methionine [extracellular] + Na+ [cytosol] + proline [cytosol]
   Genes: SLC7A6
   Evidence: PMID 14770309, 14770310 Closed in the default model.

1221. MAR05658
   methionine [extracellular] + Na+ [extracellular] + valine [cytosol] => methionine [cytosol] + Na+ [cytosol] + valine [extracellular]
   Genes: SLC7A6 or SLC7A5
   Evidence: PMID 14770309, 14770310

1222. MAR05771
   methionine [cytosol] + Na+ [extracellular] + valine [extracellular] => methionine [extracellular] + Na+ [cytosol] + valine [cytosol]
   Genes: SLC7A6
   Evidence: PMID 14770309, 14770310 Closed in the default model.

1223. MAR05659
   methionine [extracellular] + Na+ [extracellular] + threonine [cytosol] => methionine [cytosol] + Na+ [cytosol] + threonine [extracellular]
   Genes: SLC7A6 or SLC7A5
   Evidence: PMID 14770309, 14770310

1224. MAR05786
   methionine [cytosol] + Na+ [extracellular] + threonine [extracellular] => methionine [extracellular] + Na+ [cytosol] + threonine [cytosol]
   Genes: SLC7A6
   Evidence: PMID 14770309, 14770310 Closed in the default model.

1225. MAR09597
   chloride [extracellular] + methionine [extracellular] + 2 Na+ [extracellular] => chloride [cytosol] + methionine [cytosol] + 2 Na+ [cytosol]
   Genes: SLC6A9 or SLC6A14 Closed in the default model.

1226. MAR05112
   methionine [cytosol] => methionine [mitochondria]
   Evidence: PMID 911815, 12930836, 16288981 Closed in the default model.

1227. Methionine Transport by B0At3
   chloride [extracellular] + methionine [extracellular] + Na+ [extracellular] => chloride [cytosol] + methionine [cytosol] + Na+ [cytosol]
   Genes: CLTRN and SLC6A18 Closed in the default model.

1228. MAR05509
   serine [cytosol] + threonine [extracellular] <=> serine [extracellular] + threonine [cytosol]
   Genes: SLC7A5
   Evidence: PMID 14770309, 14770310

1229. MAR05079
   serine [extracellular] => serine [cytosol]
   Genes: (SLC7A8 and SLC3A2) or SLC7A2 or SLC7A5 or SLC36A1 or SLC7A10 or SLC7A1 or SLC43A1 or SLC7A7 or SLC7A3 or SLC43A2
   Evidence: PMID 12930836, 16288981, 911815, 10049700, 10574970, 11389679, 11557028, 11564694, 12824232, 14574404 Closed in the default model.

1230. MAR05501
   serine [cytosol] + tryptophan [extracellular] <=> serine [extracellular] + tryptophan [cytosol]
   Genes: SLC7A5
   Evidence: PMID 14770309, 14770310

1231. MAR05503
   serine [cytosol] + tyrosine [extracellular] <=> serine [extracellular] + tyrosine [cytosol]
   Genes: SLC7A5
   Evidence: PMID 14770309, 14770310

1232. MAR05508
   serine [cytosol] + valine [extracellular] <=> serine [extracellular] + valine [cytosol]
   Genes: SLC7A5
   Evidence: PMID 14770309, 14770310

1233. MAR05636
   Na+ [extracellular] + serine [extracellular] + tryptophan [cytosol] => Na+ [cytosol] + serine [cytosol] + tryptophan [extracellular]
   Genes: SLC7A6 or SLC7A5
   Evidence: PMID 14770309, 14770310

1234. MAR05665
   Na+ [extracellular] + serine [cytosol] + tryptophan [extracellular] => Na+ [cytosol] + serine [extracellular] + tryptophan [cytosol]
   Genes: SLC7A6 or SLC7A5
   Evidence: PMID 14770309, 14770310

1235. MAR05638
   Na+ [extracellular] + serine [extracellular] + tyrosine [cytosol] => Na+ [cytosol] + serine [cytosol] + tyrosine [extracellular]
   Genes: SLC7A6 or SLC7A5
   Evidence: PMID 14770309, 14770310

1236. MAR05695
   Na+ [extracellular] + serine [cytosol] + tyrosine [extracellular] => Na+ [cytosol] + serine [extracellular] + tyrosine [cytosol]
   Genes: SLC7A6
   Evidence: PMID 14770309, 14770310 Closed in the default model.

1237. MAR05641
   Na+ [extracellular] + proline [cytosol] + serine [extracellular] => Na+ [cytosol] + proline [extracellular] + serine [cytosol]
   Genes: SLC7A6 or SLC7A5
   Evidence: PMID 14770309, 14770310

1238. MAR05544
   proline [cytosol] + tyrosine [extracellular] <=> proline [extracellular] + tyrosine [cytosol]
   Genes: SLC7A5
   Evidence: PMID 14770309, 14770310

1239. MAR05564
   proline [cytosol] + valine [extracellular] <=> proline [extracellular] + valine [cytosol]
   Genes: SLC7A5
   Evidence: PMID 14770309, 14770310

1240. MAR05565
   proline [cytosol] + threonine [extracellular] <=> proline [extracellular] + threonine [cytosol]
   Genes: SLC7A5
   Evidence: PMID 14770309, 14770310

1241. MAR05740
   Na+ [extracellular] + proline [extracellular] + serine [cytosol] => Na+ [cytosol] + proline [cytosol] + serine [extracellular]
   Genes: SLC7A6
   Evidence: PMID 14770309, 14770310 Closed in the default model.

1242. MAR05527
   proline [cytosol] + tryptophan [extracellular] => proline [extracellular] + tryptophan [cytosol]
   Genes: SLC7A5 or ABCA1
   Evidence: PMID 14770309, 14770310 Closed in the default model.

1243. MAR05742
   Na+ [extracellular] + proline [extracellular] + tryptophan [cytosol] => Na+ [cytosol] + proline [cytosol] + tryptophan [extracellular]
   Genes: SLC7A6
   Evidence: PMID 14770309, 14770310 Closed in the default model.

1244. MAR05671
   Na+ [extracellular] + proline [cytosol] + tryptophan [extracellular] => Na+ [cytosol] + proline [extracellular] + tryptophan [cytosol]
   Genes: SLC7A6 or SLC7A5
   Evidence: PMID 14770309, 14770310

1245. MAR05743
   Na+ [extracellular] + phenylalanine [cytosol] + proline [extracellular] => Na+ [cytosol] + phenylalanine [extracellular] + proline [cytosol]
   Genes: SLC7A6
   Evidence: PMID 14770309, 14770310 Closed in the default model.

1246. Transport of L-Phenylalanine by Atb0 Transporter
   chloride [extracellular] + 2 Na+ [extracellular] + phenylalanine [extracellular] => chloride [cytosol] + 2 Na+ [cytosol] + phenylalanine [cytosol]
   Genes: SLC6A14
   Evidence: PMID 18195088 Closed in the default model.

1247. MAR05698
   Na+ [extracellular] + phenylalanine [cytosol] + tyrosine [extracellular] => Na+ [cytosol] + phenylalanine [extracellular] + tyrosine [cytosol]
   Genes: SLC7A6
   Evidence: PMID 14770309, 14770310 Closed in the default model.

1248. Transport of Phenylalanine by Y+Lat1 Or Y+Lat2 with Symport of H
   arginine [cytosol] + H+ [extracellular] + phenylalanine [extracellular] => arginine [extracellular] + H+ [cytosol] + phenylalanine [cytosol]
   Genes: (SLC7A6 and SLC3A2) or (SLC7A7 and SLC3A2)
   Evidence: PMID 11546643, 18195088

1249. MAR05773
   Na+ [extracellular] + phenylalanine [cytosol] + valine [extracellular] => Na+ [cytosol] + phenylalanine [extracellular] + valine [cytosol]
   Genes: SLC7A6
   Evidence: PMID 14770309, 14770310 Closed in the default model.

1250. Phenylalanine Transport by B0At3
   chloride [extracellular] + Na+ [extracellular] + phenylalanine [extracellular] => chloride [cytosol] + Na+ [cytosol] + phenylalanine [cytosol]
   Genes: CLTRN and SLC6A18 Closed in the default model.

1251. MAR05788
   Na+ [extracellular] + phenylalanine [cytosol] + threonine [extracellular] => Na+ [cytosol] + phenylalanine [extracellular] + threonine [cytosol]
   Genes: SLC7A6
   Evidence: PMID 14770309, 14770310 Closed in the default model.

1252. MAR05530
   threonine [cytosol] + tryptophan [extracellular] => threonine [extracellular] + tryptophan [cytosol]
   Genes: SLC7A5 or ABCA1
   Evidence: PMID 14770309, 14770310 Closed in the default model.

1253. MAR05091
   threonine [extracellular] => threonine [cytosol]
   Genes: (SLC7A8 and SLC3A2) or SLC7A2 or SLC7A5 or SLC36A1 or SLC7A10 or SLC7A1 or SLC43A1 or SLC7A7 or SLC7A3 or SLC43A2
   Evidence: PMID 12930836, 16288981, 911815, 10049700, 10574970, 11389679, 11557028, 11564694, 12824232, 14574404 Closed in the default model.

1254. MAR05547
   threonine [cytosol] + tyrosine [extracellular] => threonine [extracellular] + tyrosine [cytosol]
   Genes: SLC7A5 or SLC4A5
   Evidence: PMID 14770309, 14770310 Closed in the default model.

1255. MAR05326
   Na+ [extracellular] + threonine [extracellular] => Na+ [cytosol] + threonine [cytosol]
   Genes: SLC6A15 or SLC38A1 or SLC38A2 or SLC38A4 or SLC6A14
   Evidence: PMID 12845534, 10823827, 11452978, 15632147 Closed in the default model.

1256. MAR05572
   threonine [cytosol] + valine [extracellular] <=> threonine [extracellular] + valine [cytosol]
   Genes: SLC7A5
   Evidence: PMID 14770309, 14770310

1257. MAR05785
   Na+ [extracellular] + serine [cytosol] + threonine [extracellular] => Na+ [cytosol] + serine [extracellular] + threonine [cytosol]
   Genes: SLC7A6 or SLC1A5 or SLC1A4
   Evidence: PMID 14770309, 14770310

1258. MAR05643
   Na+ [extracellular] + serine [extracellular] + valine [cytosol] => Na+ [cytosol] + serine [cytosol] + valine [extracellular]
   Genes: SLC7A6 or SLC7A5
   Evidence: PMID 14770309, 14770310

1259. MAR05770
   Na+ [extracellular] + serine [cytosol] + valine [extracellular] => Na+ [cytosol] + serine [extracellular] + valine [cytosol]
   Genes: SLC7A6
   Evidence: PMID 14770309, 14770310 Closed in the default model.

1260. MAR05644
   Na+ [extracellular] + serine [extracellular] + threonine [cytosol] => Na+ [cytosol] + serine [cytosol] + threonine [extracellular]
   Genes: SLC7A6 or SLC1A5 or SLC1A4
   Evidence: PMID 14770309, 14770310

1261. MAR08687
   cystine [extracellular] + serine [cytosol] => cystine [cytosol] + serine [extracellular]
   Genes: SLC7A9 and SLC7A6 and SLC3A1 Closed in the default model.

1262. MAR06374
   H+ [extracellular] + serine [extracellular] => H+ [cytosol] + serine [cytosol]
   Genes: SLC36A1 or SLC36A4 or SLC36A3 or SLC36A2
   Evidence: PMID 12748860 Closed in the default model.

1263. MAR05114
   serine [cytosol] => serine [mitochondria]
   Genes: SFXN1 or SFXN3
   Evidence: PMID 30442778

1264. MAR04468
   serine [cytosol] => serine [peroxisome] Closed in the default model.

1265. MAR06375
   Na+ [extracellular] + serine [extracellular] => Na+ [cytosol] + serine [cytosol]
   Genes: SLC6A15 or SLC38A1 or SLC38A2 or SLC38A4 or SLC6A19 or SLC6A14
   Evidence: PMID 12845534, 10823827, 11452978, 15632147 Closed in the default model.

1266. MAR06381
   H+ [cytosol] + Na+ [extracellular] + serine [extracellular] => H+ [extracellular] + Na+ [cytosol] + serine [cytosol]
   Genes: SLC38A5 or SLC38A1 or SLC38A2 or SLC38A4 or SLC6A14
   Evidence: PMID 12845534 Closed in the default model.

1267. MAR08735
   H+ [cytosol] + 2 Na+ [extracellular] + serine [extracellular] => H+ [extracellular] + 2 Na+ [cytosol] + serine [cytosol]
   Genes: SLC38A5 Closed in the default model.

1268. MAR09600
   chloride [extracellular] + 2 Na+ [extracellular] + serine [extracellular] => chloride [cytosol] + 2 Na+ [cytosol] + serine [cytosol]
   Genes: SLC6A9 or SLC6A14 Closed in the default model.

1269. Serine Transport by B0At3
   chloride [extracellular] + Na+ [extracellular] + serine [extracellular] => chloride [cytosol] + Na+ [cytosol] + serine [cytosol]
   Genes: CLTRN and SLC6A18 Closed in the default model.

1270. MAR05787
   Na+ [extracellular] + threonine [extracellular] + tryptophan [cytosol] => Na+ [cytosol] + threonine [cytosol] + tryptophan [extracellular]
   Genes: SLC7A6
   Evidence: PMID 14770309, 14770310 Closed in the default model.

1271. MAR05674
   Na+ [extracellular] + threonine [cytosol] + tryptophan [extracellular] => Na+ [cytosol] + threonine [extracellular] + tryptophan [cytosol]
   Genes: SLC7A6 or SLC7A5
   Evidence: PMID 14770309, 14770310

1272. MAR05789
   Na+ [extracellular] + threonine [extracellular] + tyrosine [cytosol] => Na+ [cytosol] + threonine [cytosol] + tyrosine [extracellular]
   Genes: SLC7A6
   Evidence: PMID 14770309, 14770310 Closed in the default model.

1273. MAR05704
   Na+ [extracellular] + threonine [cytosol] + tyrosine [extracellular] => Na+ [cytosol] + threonine [extracellular] + tyrosine [cytosol]
   Genes: SLC7A6
   Evidence: PMID 14770309, 14770310 Closed in the default model.

1274. MAR05792
   Na+ [extracellular] + proline [cytosol] + threonine [extracellular] => Na+ [cytosol] + proline [extracellular] + threonine [cytosol]
   Genes: SLC7A6
   Evidence: PMID 14770309, 14770310 Closed in the default model.

1275. MAR05744
   Na+ [extracellular] + proline [extracellular] + tyrosine [cytosol] => Na+ [cytosol] + proline [cytosol] + tyrosine [extracellular]
   Genes: SLC7A6
   Evidence: PMID 14770309, 14770310 Closed in the default model.

1276. MAR05701
   Na+ [extracellular] + proline [cytosol] + tyrosine [extracellular] => Na+ [cytosol] + proline [extracellular] + tyrosine [cytosol]
   Genes: SLC7A6
   Evidence: PMID 14770309, 14770310 Closed in the default model.

1277. MAR05748
   Na+ [extracellular] + proline [extracellular] + valine [cytosol] => Na+ [cytosol] + proline [cytosol] + valine [extracellular]
   Genes: SLC7A6
   Evidence: PMID 14770309, 14770310 Closed in the default model.

1278. MAR05777
   Na+ [extracellular] + proline [cytosol] + valine [extracellular] => Na+ [cytosol] + proline [extracellular] + valine [cytosol]
   Genes: SLC7A6
   Evidence: PMID 14770309, 14770310 Closed in the default model.

1279. MAR05749
   Na+ [extracellular] + proline [extracellular] + threonine [cytosol] => Na+ [cytosol] + proline [cytosol] + threonine [extracellular]
   Genes: SLC7A6
   Evidence: PMID 14770309, 14770310 Closed in the default model.

1280. MAR05917
   lysine [extracellular] + proline [cytosol] => lysine [cytosol] + proline [extracellular]
   Genes: SLC7A9 and SLC7A6 and SLC3A1
   Evidence: PMID 14770309, 14770310 Closed in the default model.

1281. MAR05877
   lysine [cytosol] + Na+ [extracellular] + proline [extracellular] => lysine [extracellular] + Na+ [cytosol] + proline [cytosol]
   Genes: SLC7A6
   Evidence: PMID 14770309, 14770310 Closed in the default model.

1282. MAR05919
   lysine [extracellular] + valine [cytosol] => lysine [cytosol] + valine [extracellular]
   Genes: SLC7A9 and SLC7A6 and SLC3A1
   Evidence: PMID 14770309, 14770310 Closed in the default model.

1283. MAR05887
   lysine [cytosol] + Na+ [extracellular] + valine [extracellular] => lysine [extracellular] + Na+ [cytosol] + valine [cytosol]
   Genes: SLC7A6
   Evidence: PMID 14770309, 14770310 Closed in the default model.

1284. MAR05920
   lysine [extracellular] + threonine [cytosol] => lysine [cytosol] + threonine [extracellular]
   Genes: SLC7A9 and SLC7A6 and SLC3A1
   Evidence: PMID 14770309, 14770310 Closed in the default model.

1285. MAR05892
   lysine [cytosol] + Na+ [extracellular] + threonine [extracellular] => lysine [extracellular] + Na+ [cytosol] + threonine [cytosol]
   Genes: SLC7A6
   Evidence: PMID 14770309, 14770310 Closed in the default model.

1286. MAR05922
   isoleucine [cytosol] + lysine [extracellular] => isoleucine [extracellular] + lysine [cytosol]
   Genes: SLC7A9 and SLC7A6 and SLC3A1
   Evidence: PMID 14770309, 14770310 Closed in the default model.

1287. MAR05902
   isoleucine [extracellular] + lysine [cytosol] + Na+ [extracellular] => isoleucine [cytosol] + lysine [extracellular] + Na+ [cytosol]
   Genes: SLC7A6
   Evidence: PMID 14770309, 14770310 Closed in the default model.

1288. MAR05781
   isoleucine [cytosol] + Na+ [extracellular] + valine [extracellular] => isoleucine [extracellular] + Na+ [cytosol] + valine [cytosol]
   Genes: SLC7A6
   Evidence: PMID 14770309, 14770310 Closed in the default model.

1289. MAR05904
   isoleucine [extracellular] + Na+ [extracellular] + ornithine [cytosol] => isoleucine [cytosol] + Na+ [cytosol] + ornithine [extracellular]
   Genes: SLC7A6
   Evidence: PMID 14770309, 14770310 Closed in the default model.

1290. MAR05796
   isoleucine [cytosol] + Na+ [extracellular] + threonine [extracellular] => isoleucine [extracellular] + Na+ [cytosol] + threonine [cytosol]
   Genes: SLC7A6
   Evidence: PMID 14770309, 14770310 Closed in the default model.

1291. MAR09594
   chloride [extracellular] + isoleucine [extracellular] + 2 Na+ [extracellular] => chloride [cytosol] + isoleucine [cytosol] + 2 Na+ [cytosol]
   Genes: SLC6A9 or SLC6A14 Closed in the default model.

1292. MAR05954
   isoleucine [cytosol] + ornithine [extracellular] => isoleucine [extracellular] + ornithine [cytosol]
   Genes: SLC7A9 and SLC7A6 and SLC3A1
   Evidence: PMID 14770309, 14770310 Closed in the default model.

1293. Iso-Leucine Transport by B0At3
   chloride [extracellular] + isoleucine [extracellular] + Na+ [extracellular] => chloride [cytosol] + isoleucine [cytosol] + Na+ [cytosol]
   Genes: CLTRN and SLC6A18 Closed in the default model.

1294. MAR05107
   isoleucine [cytosol] + H+ [inner mitochondria] => H+ [mitochondria] + isoleucine [mitochondria] Closed in the default model.

1295. Transport of Isoleucine, Mitochondrial, EC 1.1.1.42
   isoleucine [cytosol] => isoleucine [mitochondria]
   Evidence: PMID 11004451 Closed in the default model.

1296. MAR05864
   Na+ [extracellular] + ornithine [cytosol] + tyrosine [extracellular] => Na+ [cytosol] + ornithine [extracellular] + tyrosine [cytosol]
   Genes: SLC7A6
   Evidence: PMID 14770309, 14770310 Closed in the default model.

1297. MAR05944
   ornithine [extracellular] + tryptophan [cytosol] => ornithine [cytosol] + tryptophan [extracellular]
   Genes: SLC7A9 and SLC7A6 and SLC3A1
   Evidence: PMID 14770309, 14770310 Closed in the default model.

1298. MAR05879
   Na+ [extracellular] + ornithine [cytosol] + proline [extracellular] => Na+ [cytosol] + ornithine [extracellular] + proline [cytosol]
   Genes: SLC7A6
   Evidence: PMID 14770309, 14770310 Closed in the default model.

1299. MAR05945
   ornithine [extracellular] + phenylalanine [cytosol] => ornithine [cytosol] + phenylalanine [extracellular]
   Genes: SLC7A9 and SLC7A6 and SLC3A1
   Evidence: PMID 14770309, 14770310 Closed in the default model.

1300. MAR05889
   Na+ [extracellular] + ornithine [cytosol] + valine [extracellular] => Na+ [cytosol] + ornithine [extracellular] + valine [cytosol]
   Genes: SLC7A6
   Evidence: PMID 14770309, 14770310 Closed in the default model.

1301. MAR05946
   ornithine [extracellular] + tyrosine [cytosol] => ornithine [cytosol] + tyrosine [extracellular]
   Genes: SLC7A9 and SLC7A6 and SLC3A1
   Evidence: PMID 14770309, 14770310 Closed in the default model.

1302. MAR05894
   Na+ [extracellular] + ornithine [cytosol] + threonine [extracellular] => Na+ [cytosol] + ornithine [extracellular] + threonine [cytosol]
   Genes: SLC7A6
   Evidence: PMID 14770309, 14770310 Closed in the default model.

1303. MAR05949
   ornithine [extracellular] + proline [cytosol] => ornithine [cytosol] + proline [extracellular]
   Genes: SLC7A9 and SLC7A6 and SLC3A1
   Evidence: PMID 14770309, 14770310 Closed in the default model.

1304. MAR06301
   lysine [mitochondria] + ornithine [cytosol] + H+ [inner mitochondria] => H+ [mitochondria] + lysine [cytosol] + ornithine [mitochondria]
   Genes: SLC25A15 or SLC25A2
   Evidence: PMID 14598172 Closed in the default model.

1305. MAR06302
   lysine [cytosol] + ornithine [mitochondria] + H+ [inner mitochondria] => H+ [mitochondria] + lysine [mitochondria] + ornithine [cytosol]
   Genes: SLC25A15 or SLC25A2
   Evidence: PMID 14598172 Closed in the default model.

1306. MAR06321
   H+ [cytosol] + lysine [mitochondria] => H+ [mitochondria] + lysine [cytosol]
   Genes: SLC25A15 or SLC25A2
   Evidence: PMID 14598172, 8132483 Closed in the default model.

1307. MAR08016
   lysine [cytosol] => lysine [peroxisome] Closed in the default model.

1308. MAR08918
   lysine [cytosol] => lysine [nucleus] Closed in the default model.

1309. MAR05105
   H+ [cytosol] + ornithine [mitochondria] => H+ [mitochondria] + ornithine [cytosol]
   Genes: SLC25A15 or SLC25A2
   Evidence: PMID 14598172, 8132483 Closed in the default model.

1310. Mitochondrial Carrier (Mc) Tcdb:2.A.29.19.1
   citrulline [cytosol] + ornithine [mitochondria] => citrulline [mitochondria] + ornithine [cytosol]
   Genes: SLC25A2
   Evidence: PMID 14770309, 14770310 Closed in the default model.

1311. Citrulline Mitochondrial Transport via Proton Antiport, EC 3.2.1.14
   citrulline [mitochondria] => citrulline [cytosol]
   Genes: SLC25A15 or SLC25A2
   Evidence: PMID 14598172 Closed in the default model.

Subsystem: Transport reactions